One subsystem of AGORA2 Enterococcus faecalis D173, a genome-scale metabolic model of Enterococcus faecalis D173, version 2.01: 5 reactions and 5 genes.

1. Hydroxymethylglutaryl CoA synthase, EC 2.3.3.10
   Coenzyme A + proton + Hydroxymethylglutaryl-CoA ⇌ Acetoacetyl-CoA + Acetyl-CoA + Water  (cytosol)
   Genes: WOS_RS09770
   MetaNetX MNXR100660

2. Mevalonate Kinase (ATP) Cytosol
   ATP + (R)-mevalonate → (R)-5-phosphonatomevalonate(3-) + ADP + proton  (cytosol)
   Genes: WOS_RS07465
   MetaNetX MNXR3507

3. Phosphomevalonate Kinase, Cytosol
   (R)-5-phosphonatomevalonate(3-) + ATP → (R)-5-Diphosphomevalonate + ADP  (cytosol)
   Genes: WOS_RS07455
   MetaNetX MNXR69766

4. Diphosphomevalonate Decarboxylase, Cytosol
   (R)-5-Diphosphomevalonate + ATP → ADP + Carbon dioxide + Isopentenyl diphosphate + hydrogenphosphate  (cytosol)
   Genes: WOS_RS07460
   MetaNetX MNXR68753

5. Isopentenyl-Diphosphate D-Isomerase, EC 5.3.3.2
   Isopentenyl diphosphate ⇌ Dimethylallyl diphosphate  (cytosol)
   Genes: WOS_RS07450
   Rhea 23287; KEGG R01123; MetaNetX MNXR100796

Subsystem: Squalene and cholesterol synthesis